One subsystem of SRR9221926.asm1 (Gibbons-Lab/2021_microbiome_course_data), a genome-scale metabolic model of an organism or community that the file does not name: 8 reactions and 6 genes.
The model file names no subsystems; reactions are grouped by the subsystem or pathway that their identifiers have in BiGG, VMH, KEGG or MetaCyc, so a group may be only a fragment of its pathway.

- Adenosyl-cobyric acid + 1-Aminopropan-2-ol + ATP → Adenosyl cobinamide + ADP + H+ + Phosphate in the cytosol. Adenosylcobinamide-phosphate synthase (EC 6.3.1.10), encoded by k141_623_296.
- Adenosyl-cobyric acid + D-1-Aminopropan-2-ol O-phosphate + ATP → Adenosyl cobinamide phosphate + ADP + H+ + Phosphate in the cytosol. Adenosylcobinamide-phosphate synthase (EC 6.3.1.10), encoded by k141_623_296.
- 4-Amino-5-hydroxymethyl-2-methylpyrimidine + CTP → 4-Amino-2-methyl-5-phosphomethylpyrimidine + CDP + H+ in the cytosol. Hydroxymethylpyrimidine kinase (CTP), encoded by k141_782_249 or k141_782_250.
- 4-Amino-5-hydroxymethyl-2-methylpyrimidine + UTP → 4-Amino-2-methyl-5-phosphomethylpyrimidine + H+ + UDP in the cytosol. Hydroxymethylpyrimidine kinase (UTP), encoded by k141_782_249 or k141_782_250.
- 4-Amino-5-hydroxymethyl-2-methylpyrimidine + GTP → 4-Amino-2-methyl-5-phosphomethylpyrimidine + GDP + H+ in the cytosol. Hydroxymethylpyrimidine kinase (GTP), encoded by k141_782_249 or k141_782_250.
- FADH2 + H+ + 5,10-Methylenetetrahydrofolate → 5-Methyltetrahydrofolate + FAD in the cytosol. 5,10-methylenetetrahydrofolate reductase (FADH2) (EC 1.7.99.5), encoded by k141_2362_54.
- D-4'-Phosphopantothenate + CTP + L-Cysteine → N-((R)-4-Phosphopantothenoyl)-L-cysteine + CDP + H+ + Phosphate in the cytosol. Phosphopantothenate-cysteine ligase (EC 6.3.2.5), encoded by k141_623_234.
- 3 FAD + Protoporphyrinogen IX → 3 FADH2 + Protoporphyrin in the cytosol. Protoporphyrinogen oxidase (anaerobic, FAD), encoded by k141_782_154.

Genes: k141_623_296, k141_782_249, k141_782_250, k141_2362_54, k141_623_234, k141_782_154

Subsystem: Vitamins and Cofactor Biosynthesis